Histidine metabolism in Enterococcus faecalis ERV103
Subsystem of AGORA2 Enterococcus faecalis ERV103, a genome-scale metabolic model of Enterococcus faecalis ERV103, version 2.01. It holds 4 reactions and 5 genes.

1. formimidoylglutamase (FGLU), EC 3.5.3.8
   N-Formimidoyl-L-glutamate + Water + proton -> Formamide + L-glutamate  (cytosol)
   Genes: HMPREF1328_RS06320
   MetaNetX MNXR33152

2. Histidase (HISD), EC 4.3.1.3
   L-histidine -> Ammonium + Urocanate  (cytosol)
   Genes: WP_002382341.1
   MetaNetX MNXR83116

3. Imidazole Acetaldeyde Dehydrogenase (IMACTD), EC 1.2.1.3
   Water + imidazole-4-acetaldehyde + Nicotinamide adenine dinucleotide -> 2 proton + imidazol-4-ylacetate + Nicotinamide adenine dinucleotide - reduced  (cytosol)
   Genes: WP_002357511.1 or WP_002383875.1
   Rhea 31062; KEGG R04065; MetaNetX MNXR95745

4. N-Formyl-L-aspartate amidohydrolase (NFASPAH)
   Water + N-Formyl-L-aspartate <-> L-aspartate + Formate  (cytosol)
   Genes: HMPREF1328_RS10575

Genes: HMPREF1328_RS06320, WP_002382341.1, WP_002357511.1, WP_002383875.1, HMPREF1328_RS10575